Path2Models BMID000000141983: D-Alanine metabolism
Organism: Shewanella sp. (strain MR-7)
2 reactions and 4 genes.
The model assigns no subsystems; reactions are grouped by the KEGG pathway of their KEGG reaction, so a group may be only a fragment of its pathway. Arrows are two-way because the pipeline did not curate directions.

1. D-alanine:D-alanine ligase (ADP-forming), EC 6.3.2.4
   H(+) + D-alanyl-D-alanine + ADP + phosphate <-> 2 D-alanine zwitterion + ATP  (intracellular)
   Genes: Shewmr7_2205 or MetaCyc_GHW6_2306_MONOMER

2. alanine racemase, EC 5.1.1.1
   D-alanine zwitterion <-> L-alanine zwitterion  (intracellular)
   Genes: Shewmr7_0693 or MetaCyc_GHW6_722_MONOMER